One subsystem of bin23.mdl (vicru93/Community-scale-metabolic-modelling-in-AD), a genome-scale metabolic model of an organism or community that the file does not name: 30 reactions and 1 gene.
The model file names no subsystems; reactions are grouped by the subsystem or pathway that their identifiers have in BiGG, VMH, KEGG or MetaCyc, so a group may be only a fragment of its pathway.

1. Lead (Pb+2) ABC transporter
   H2O [cytosol] + ATP [cytosol] + Pb [cytosol] → ADP [cytosol] + Phosphate [cytosol] + H+ [cytosol] + Pb [extracellular space]
   Genes: bin23.fa_assembly.RAST.CDS.578

2. Cadmium-translocating P-type ATPase, EC 3.6.3.46, 3.6.3.3
   H2O [cytosol] + ATP [cytosol] + Cd2+ [cytosol] → ADP [cytosol] + Phosphate [cytosol] + H+ [cytosol] + Cd2+ [extracellular space]
   Genes: bin23.fa_assembly.RAST.CDS.578

3. Copper transport via ABC system
   H2O [cytosol] + ATP [cytosol] + Cu2+ [extracellular space] → ADP [cytosol] + Phosphate [cytosol] + Cu2+ [cytosol] + H+ [cytosol]
   Genes: bin23.fa_assembly.RAST.CDS.578

4. Tetrathionate transport in via proton symport
   H+ [extracellular space] + Tetrathionate [extracellular space] ⇌ H+ [cytosol] + Tetrathionate [cytosol]

5. formate transport in via proton symport
   Formate [extracellular space] + H+ [extracellular space] ⇌ Formate [cytosol] + H+ [cytosol]

6. ATP phosphohydrolase (ferric-ion-transporting), EC 3.6.3.30
   H2O [cytosol] + ATP [cytosol] + fe3 [extracellular space] → ADP [cytosol] + Phosphate [cytosol] + H+ [cytosol] + fe3 [cytosol]

7. Monomethylamine symport
   H+ [extracellular space] + Methanamine [extracellular space] → Methanamine [cytosol] + H+ [cytosol]

8. 4-Hydroxybenzoate transport via proton symport
   H+ [extracellular space] + 4-Hydroxybenzoate [extracellular space] → 4-Hydroxybenzoate [cytosol] + H+ [cytosol]

9. AMP transport in/out via proton symport
   AMP [extracellular space] + H+ [extracellular space] → AMP [cytosol] + H+ [cytosol]

10. phosphate ABC transporter permease protein
   PPi [cytosol] + H+ [cytosol] → PPi [extracellular space] + H+ [extracellular space]

11. INSt2r
   Inosine [cytosol] + H+ [cytosol] → H+ [extracellular space] + Inosine [extracellular space]

12. menauinol oxidase (7:2 protons)
   mql7 [cytosol] + 0.5 O2 [cytosol] + 4 H+ [cytosol] → Menaquinone 7 [cytosol] + H2O [cytosol] + 4 H+ [extracellular space]

13. Glutathione transport via proton symport
   GSH [extracellular space] + H+ [extracellular space] → GSH [cytosol] + H+ [cytosol]

14. citrate transport in via Co complex
   H+ [extracellular space] + Citrate [extracellular space] + Co2+ [extracellular space] → H+ [cytosol] + Citrate [cytosol] + Co2+ [cytosol]

15. magnesium transport out via proton antiporter
   H+ [cytosol] + Mg [extracellular space] → H+ [extracellular space] + Mg [cytosol]

16. zinc transport via ABC system, EC 3.A.1.15.-, 7.2.2.s
   H2O [cytosol] + ATP [cytosol] + Zn2+ [extracellular space] → ADP [cytosol] + Phosphate [cytosol] + Zn2+ [cytosol] + H+ [cytosol]

17. D-Fructose 6-phosphate transport via proton symport
   H+ [extracellular space] + D-fructose-6-phosphate [extracellular space] → H+ [cytosol] + D-fructose-6-phosphate [cytosol]

18. N-Acetyl-D-Galactosamine transport in via proton symport
   H+ [cytosol] + N-Acetyl-D-chondrosamine [cytosol] → H+ [extracellular space] + N-Acetyl-D-chondrosamine [extracellular space]

19. citrate transport via ABC system
   H2O [cytosol] + ATP [cytosol] + Citrate [extracellular space] → ADP [cytosol] + Phosphate [cytosol] + H+ [cytosol] + Citrate [cytosol]

20. Xanthine ion-coupled transport, EC 2.A.40.-.-
   H+ [cytosol] + XAN [cytosol] → H+ [extracellular space] + XAN [extracellular space]

21. L-methionine transport out via proton antiport
   L-Methionine [extracellular space] + H+ [cytosol] → L-Methionine [cytosol] + H+ [extracellular space]

22. 4-Aminobenzoate mitochondrial transport via symport
   H+ [extracellular space] + ABEE [extracellular space] → H+ [cytosol] + ABEE [cytosol]

23. riboflavin transport in via proton symport
   H+ [extracellular space] + Riboflavin [extracellular space] → H+ [cytosol] + Riboflavin [cytosol]

24. Carbamoyl phosphate transport in via proton symport
   2 H+ [extracellular space] + Carbamoylphosphate [extracellular space] → 2 H+ [cytosol] + Carbamoylphosphate [cytosol]

25. citrate transport in via Mn complex
   Mn2+ [extracellular space] + H+ [extracellular space] + Citrate [extracellular space] → Mn2+ [cytosol] + H+ [cytosol] + Citrate [cytosol]

26. TYRt6, EC 2.A.3.1.-
   H+ [extracellular space] + L-Tyrosine [extracellular space] → H+ [cytosol] + L-Tyrosine [cytosol]

27. folate transport via proton simport
   H+ [extracellular space] + Folate [extracellular space] → H+ [cytosol] + Folate [cytosol]

28. GMP transport via proton symport
   H+ [extracellular space] + GMP [extracellular space] → H+ [cytosol] + GMP [cytosol]

29. D-lactate transport via proton symport (periplasm)
   H+ [extracellular space] + D-Lactate [extracellular space] ⇌ H+ [cytosol] + D-Lactate [cytosol]

30. Na+ lactate / malate H+ antiporter
   Na+ [cytosol] + H+ [extracellular space] + L-Malate [extracellular space] + D-Lactate [cytosol] → Na+ [extracellular space] + H+ [cytosol] + L-Malate [cytosol] + D-Lactate [extracellular space]

Subsystem: Transport